Terpenoid backbone biosynthesis in Streptococcus marmotae
Subsystem of 1825069.0 (lanl/friendlyNets), a genome-scale metabolic model of Streptococcus marmotae. It holds 11 reactions and 8 genes.
The model file names no subsystems; reactions are grouped by the subsystem or pathway that their identifiers have in BiGG, VMH, KEGG or MetaCyc, so a group may be only a fragment of its pathway.

reaction | equation | compartment | EC | gene rule | PMID
(R)-Mevalonate:NADP+ oxidoreductase (CoA acylating) | 2 NADPH + 2 H+ + HMG-CoA => Mevalonic acid + 2 NADP + CoA | cytosol | 1.1.1.34 | WP_067086175.1 | -
ATP:(R)-mevalonate 5-phosphotransferase | ATP + Mevalonic acid => 5-phosphomevalonate + ADP + H+ | cytosol | 2.7.1.36 | WP_067086764.1 | -
ATP:(R)-5-phosphomevalonate phosphotransferase | ATP + H+ + 5-phosphomevalonate => ADP + 5-diphosphomevalonate | cytosol | 2.7.4.2 | WP_067086759.1 | -
ATP:(R)-5-diphosphomevalonate carboxy-lyase (adding ATP; isopentenyl-diphosphate-forming) | 5-diphosphomevalonate + ATP => ADP + Phosphate + CO2 + Isopentenyldiphosphate | cytosol | 4.1.1.33 | WP_067086761.1 | -
Isopentenyl-diphosphate delta3-delta2-isomerase | Isopentenyldiphosphate <=> DMAPP | cytosol | 5.3.3.2 | WP_067086756.1 | -
Dimethylallyl-diphosphate:isopentenyl-diphosphate | Isopentenyldiphosphate + DMAPP => PPi + H+ + Geranyldiphosphate | cytosol | 2.5.1.1 | - | -
Geranyl-diphosphate:isopentenyl-diphosphate geranyltrans-transferase | Geranyldiphosphate + Isopentenyldiphosphate => PPi + H+ + Farnesyldiphosphate | cytosol | 2.5.1.10 | WP_067086199.1 | -
(2E,6E)-farnesyl-diphosphate:isopentenyl-diphosphate farnesyltranstransferase (adding 4 isopentenyl units) | 4 Isopentenyldiphosphate + Farnesyldiphosphate => 4 PPi + 4 H+ + all-trans-Heptaprenyl diphosphate | cytosol | 2.5.1.30 | WP_067086384.1 or WP_067086388.1 | -
(2E,6E)-farnesyl-diphosphate:isopentenyl-diphosphate cistransferase (adding 8 isopentenyl units) | 7 Isopentenyldiphosphate + trans,trans,cis-Geranylgeranyl diphosphate => 7 PPi + 7 H+ + Bactoprenyl diphosphate | cytosol | 2.5.1.31 | - | -
S-Adenosyl-L-methionine:protein-C-terminal-S-farnesyl-L-cysteine O-methyltransferase | Protein C-terminal S-farnesyl-L-cysteine methyl ester + S-Adenosyl-homocysteine => Protein C-terminal S-farnesyl-L-cysteine + S-Adenosyl-L-methionine | cytosol | 2.1.1.100 | - | -
prenylcycteine methylesterase | H+ + Methanol + Protein C-terminal S-farnesyl-L-cysteine => H2O + Protein C-terminal S-farnesyl-L-cysteine methyl ester | cytosol | 3.1.1.- | - | -

Genes: WP_067086756.1, WP_067086175.1, WP_067086761.1, WP_067086764.1, WP_067086759.1, WP_067086199.1, WP_067086384.1, WP_067086388.1